modelSCE_HSA (edkerk/pcSecYeastSpecies): Reactions with no subsystem (part 80 of 132)
Organism: Saccharomyces cerevisiae S288C
21267 reactions and 874 genes.

15801. YJL214W_M9_Survaliancecplx formation of misfoled protein_Yos9p_Hrd3p_Hrd1p_Usa1p_Der1p (YJL214W_ERADL_sec_Cue1p_Ubc6p_Ubc7p_Yos9p_Hrd1p_Hrd3p_Der1p_Usa1p_complex)
   YJL214W_M9_misf_G4 → YJL214W_M9_misf_G5  (endoplasmic reticulum)

15802. YJL214W M9 cycle accumulation (YJL214W_cycle_accumulation)
   YJL214W_M9_misf → YJL214W_M9_misf2  (endoplasmic reticulum)

15803. YJL214W M9 cycle accumulation sec acc kar2p complex (YJL214W_cycle_accumulation_sec_acc_Kar2p_complex)
   140 H2O + 140 ATP + YJL214W_M9_misf2 → 140 H+ + 140 phosphate + 140 ADP + YJL214W_M9_misfolding_acc  (endoplasmic reticulum)

15804. YJL216C folding into c (YJL216C_folding_c)
   YJL216C_peptide → YJL216C_folding  (cytoplasm)

15805. YJL216C Misfolding (YJL216C_misfold_c)
   YJL216C_folding → YJL216C_misfolding  (cytoplasm)

15806. YJL216C Misfolding (YJL216C_degradation_misfolding_c)
   YJL216C_misfolding → YJL216C_subunit  (cytoplasm)

15807. r_YJL216C_subunit_degradation
   755 H2O + 755 ATP + YJL216C_subunit → 755 H+ + 755 phosphate + 46 L-glutamate + 17 L-methionine + 28 L-alanine + 13 L-glutamine + 755 ADP + 43 L-aspartate + 39 L-glycine + 23 L-arginine + 35 L-asparagine + 39 L-serine + 7 L-cysteine + 14 L-histidine + 33 L-isoleucine + 29 L-proline + 25 L-threonine + 18 L-tryptophan + 25 L-tyrosine + 31 L-leucine + 47 L-lysine + 43 L-phenylalanine + 27 L-valine  (cytoplasm)

15808. YJL219W_Post_translation_PSTA_sec_RAC_complex
   YJL219W_peptide → YJL219W_translocate_1  (cytoplasm)

15809. YJL219W_Post_translation_PSTA_sec_Ssa1_Ydj1_Snl1_complex
   H2O + ATP + YJL219W_translocate_1 → H+ + phosphate + ADP + YJL219W_translocate_2  (cytoplasm)

15810. YJL219W_Post_translation_PSTA_sec_SEC61SEC63C_complex
   YJL219W_translocate_2 → YJL219W_translocate_3  (cytoplasm)

15811. YJL219W_ERNG_NG_OSTC_complex ER N-glycosylation (YJL219W_ERNG_NG_sec_OSTC_complex)
   2 Glucose(3)Mannose(9)GlucoseNAc(2)-PP-dolichol + YJL219W → 2 dolichyl phosphate + YJL219W_G3M9  (endoplasmic reticulum)

15812. YJL219W_ERNG_FLI_NG_Cwh41p_complex ER Glycan trimming I (YJL219W_ERNG_FLI_NG_sec_Cwh41p_complex)
   2 H2O + YJL219W_G3M9 → 2 D-glucose + YJL219W_G2M9  (endoplasmic reticulum)

15813. YJL219W_ERNG_FLII_NG_Rot2p_complex ER Glycan trimming II (YJL219W_ERNG_FLII_NG_sec_Rot2p_complex)
   2 H2O + YJL219W_G2M9 → 2 D-glucose + YJL219W_G1M9  (endoplasmic reticulum)

15814. YJL219W_ERNG_FLIII_NG_Rot2p_complex ER Glycan trimming III (YJL219W_ERNG_FLIII_NG_sec_Rot2p_complex)
   2 H2O + YJL219W_G1M9 → 2 D-glucose + YJL219W_M9  (endoplasmic reticulum)

15815. YJL219W_ERNG_FLIV_NG_Mns1p_complex ER demanosylation I (YJL219W_ERNG_FLIV_NG_sec_Mns1p_complex)
   2 H2O + YJL219W_M9 → 2 D-mannose + YJL219W_M8  (endoplasmic reticulum)

15816. YJL219W_M8_COPII_TransM_ERGL1B_sec_Sec12p_Sar1p_Sec23p_Sec24p_Bet1p_Bos1p_complex Pre budding complex forming for soluble proteins (YJL219W_COPII_TransM_ERGL1B_sec_Sec12p_Sar1p_Sec23p_Sec24p_Bet1p_Bos1p_complex)
   H2O + GTP + YJL219W_M8 → H+ + phosphate + GDP + YJL219W_M8_COP_coated  (endoplasmic reticulum)

15817. YJL219W M9 ERAD misfold sec Kar2p complex (YJL219W_misfold_ERAD_sec_Kar2p_complex)
   14 H2O + 14 ATP + YJL219W_M9 → 14 H+ + 14 phosphate + 14 ADP + YJL219W_M9_misf  (endoplasmic reticulum)

15818. YJL219W M9 ERAD2B (YJL219W_ERAD2B)
   YJL219W_M9_misf → YJL219W_M9_misf_G1  (endoplasmic reticulum)

15819. YJL219W_M9_ER demanosylation_s_ERAD3A_sec_Mns1p_complex (YJL219W_ERAD3A_sec_Mns1p_complex)
   2 H2O + YJL219W_M9_misf_G1 → 2 D-mannose + YJL219W_M9_misf_G2  (endoplasmic reticulum)

15820. YJL219W_M9_ERNG_FL_NG_Htm1p_Pdi1P complex ER demanosylation (YJL219W_ERAD4A_sec_Mnl1p_Pdi1p_complex)
   2 H2O + YJL219W_M9_misf_G2 → 2 D-mannose + YJL219W_M9_misf_G3  (endoplasmic reticulum)

15821. YJL219W M9 GPImisfoldII (YJL219W_ERAD5B)
   YJL219W_M9_misf_G3 → YJL219W_M9_misf_G4  (endoplasmic reticulum)

15822. YJL219W_M9_Survaliancecplx formation of misfoled protein_Yos9p_Hrd3p_Hrd1p_Usa1p_Der1p (YJL219W_ERADL_sec_Cue1p_Ubc6p_Ubc7p_Yos9p_Hrd1p_Hrd3p_Der1p_Usa1p_complex)
   YJL219W_M9_misf_G4 → YJL219W_M9_misf_G5  (endoplasmic reticulum)

15823. YJL219W M9 cycle accumulation (YJL219W_cycle_accumulation)
   YJL219W_M9_misf → YJL219W_M9_misf2  (endoplasmic reticulum)

15824. YJL219W M9 cycle accumulation sec acc kar2p complex (YJL219W_cycle_accumulation_sec_acc_Kar2p_complex)
   140 H2O + 140 ATP + YJL219W_M9_misf2 → 140 H+ + 140 phosphate + 140 ADP + YJL219W_M9_misfolding_acc  (endoplasmic reticulum)

15825. YJL221C folding into c (YJL221C_folding_c)
   YJL221C_peptide → YJL221C_folding  (cytoplasm)

15826. YJL221C Misfolding (YJL221C_misfold_c)
   YJL221C_folding → YJL221C_misfolding  (cytoplasm)

15827. YJL221C Misfolding (YJL221C_degradation_misfolding_c)
   YJL221C_misfolding → YJL221C_subunit  (cytoplasm)

15828. r_YJL221C_subunit_degradation
   765 H2O + 765 ATP + YJL221C_subunit → 765 H+ + 765 phosphate + 50 L-glutamate + 11 L-methionine + 29 L-alanine + 11 L-glutamine + 765 ADP + 42 L-aspartate + 33 L-glycine + 30 L-arginine + 36 L-asparagine + 50 L-serine + 5 L-cysteine + 14 L-histidine + 34 L-isoleucine + 30 L-proline + 29 L-threonine + 20 L-tryptophan + 27 L-tyrosine + 38 L-leucine + 44 L-lysine + 36 L-phenylalanine + 21 L-valine  (cytoplasm)

15829. YJR001W_Post_translation_PSTA_sec_RAC_complex
   YJR001W_peptide → YJR001W_translocate_1  (cytoplasm)

15830. YJR001W_Post_translation_PSTA_sec_Ssa1_Ydj1_Snl1_complex
   H2O + ATP + YJR001W_translocate_1 → H+ + phosphate + ADP + YJR001W_translocate_2  (cytoplasm)

15831. YJR001W_Post_translation_PSTA_sec_SEC61SEC63C_complex
   YJR001W_translocate_2 → YJR001W_translocate_3  (cytoplasm)

15832. YJR009C folding into c (YJR009C_folding_c)
   YJR009C_peptide → YJR009C_folding  (cytoplasm)

15833. YJR009C Misfolding (YJR009C_misfold_c)
   YJR009C_folding → YJR009C_misfolding  (cytoplasm)

15834. YJR009C Misfolding (YJR009C_degradation_misfolding_c)
   YJR009C_misfolding → YJR009C_subunit  (cytoplasm)

15835. r_YJR009C_subunit_degradation
   431 H2O + 431 ATP + YJR009C_subunit → 431 H+ + 431 phosphate + 15 L-glutamate + 9 L-methionine + 33 L-alanine + 6 L-glutamine + 431 ADP + 24 L-aspartate + 25 L-glycine + 11 L-arginine + 14 L-asparagine + 25 L-serine + 2 L-cysteine + 8 L-histidine + 20 L-isoleucine + 11 L-proline + 23 L-threonine + 3 L-tryptophan + 10 L-tyrosine + 21 L-leucine + 26 L-lysine + 11 L-phenylalanine + 36 L-valine  (cytoplasm)

15836. YJR010W folding into c (YJR010W_folding_c)
   YJR010W_peptide → YJR010W_folding  (cytoplasm)

15837. YJR010W Misfolding (YJR010W_misfold_c)
   YJR010W_folding → YJR010W_misfolding  (cytoplasm)

15838. YJR010W Misfolding (YJR010W_degradation_misfolding_c)
   YJR010W_misfolding → YJR010W_subunit  (cytoplasm)

15839. r_YJR010W_subunit_degradation
   664 H2O + 664 ATP + YJR010W_subunit → 664 H+ + 664 phosphate + 32 L-glutamate + 6 L-methionine + 31 L-alanine + 23 L-glutamine + 664 ADP + 36 L-aspartate + 34 L-glycine + 32 L-arginine + 21 L-asparagine + 32 L-serine + L-cysteine + 14 L-histidine + 39 L-isoleucine + 30 L-proline + 24 L-threonine + 6 L-tryptophan + 19 L-tyrosine + 52 L-leucine + 22 L-lysine + 22 L-phenylalanine + 36 L-valine  (cytoplasm)

15840. YJR013W signal peptide recognition (YJR013W_co_translation_TC_sec_SRPC_complex)
   YJR013W_peptide → YJR013W_translocate_1  (cytoplasm)

15841. YJR013W signal peptide recognition (YJR013W_co_translation_TC_sec_SRC_complex)
   YJR013W_translocate_1 → YJR013W_translocate_2  (cytoplasm)

15842. Biding of YJR013W-SRPC-SRC to the translocator SEC61C SRCPC and SRC dissociation (YJR013W_co_translation_TC_sec_SEC61C_complex)
   2 H2O + 2 GTP + YJR013W_translocate_2 → H+ + 2 phosphate + 2 GDP + YJR013W_translocate_3  (cytoplasm)

15843. Biding of YJR013W-SRPC-SRC to the translocator SEC61C alternative SRCPC and SRC dissociation (YJR013W_co_translation_TC_sec_SSH1C_complex)
   2 H2O + 2 GTP + YJR013W_translocate_2 → H+ + 2 phosphate + 2 GDP + YJR013W_translocate_3  (cytoplasm)

15844. YJR024C folding into c (YJR024C_folding_c)
   YJR024C_peptide → YJR024C_folding  (cytoplasm)

15845. YJR024C Misfolding (YJR024C_misfold_c)
   YJR024C_folding → YJR024C_misfolding  (cytoplasm)

15846. YJR024C Misfolding (YJR024C_degradation_misfolding_c)
   YJR024C_misfolding → YJR024C_subunit  (cytoplasm)

15847. r_YJR024C_subunit_degradation
   317 H2O + 317 ATP + YJR024C_subunit → 317 H+ + 317 phosphate + 12 L-glutamate + 10 L-methionine + 17 L-alanine + 8 L-glutamine + 317 ADP + 17 L-aspartate + 13 L-glycine + 4 L-arginine + 10 L-asparagine + 12 L-serine + 9 L-cysteine + 9 L-histidine + 24 L-isoleucine + 17 L-proline + 12 L-threonine + 2 L-tryptophan + 9 L-tyrosine + 19 L-leucine + 21 L-lysine + 11 L-phenylalanine + 9 L-valine  (cytoplasm)

15848. YJR025C folding into c (YJR025C_folding_c)
   YJR025C_peptide → YJR025C_folding  (cytoplasm)

15849. YJR025C Misfolding (YJR025C_misfold_c)
   YJR025C_folding → YJR025C_misfolding  (cytoplasm)

15850. YJR025C Misfolding (YJR025C_degradation_misfolding_c)
   YJR025C_misfolding → YJR025C_subunit  (cytoplasm)

15851. r_YJR025C_subunit_degradation
   230 H2O + 230 ATP + YJR025C_subunit → 230 H+ + 230 phosphate + 14 L-glutamate + 5 L-methionine + 4 L-alanine + 6 L-glutamine + 230 ADP + 11 L-aspartate + 13 L-glycine + 7 L-arginine + 13 L-asparagine + 6 L-serine + 5 L-cysteine + 6 L-histidine + 11 L-isoleucine + 12 L-proline + 10 L-threonine + 3 L-tryptophan + 6 L-tyrosine + 13 L-leucine + 12 L-lysine + 7 L-phenylalanine + 14 L-valine  (cytoplasm)

15852. YJR040W_Post_translation_PSTA_sec_RAC_complex
   YJR040W_peptide → YJR040W_translocate_1  (cytoplasm)

15853. YJR040W_Post_translation_PSTA_sec_Ssa1_Ydj1_Snl1_complex
   H2O + ATP + YJR040W_translocate_1 → H+ + phosphate + ADP + YJR040W_translocate_2  (cytoplasm)

15854. YJR040W_Post_translation_PSTA_sec_SEC61SEC63C_complex
   YJR040W_translocate_2 → YJR040W_translocate_3  (cytoplasm)

15855. YJR049C folding into c (YJR049C_folding_c)
   YJR049C_peptide → YJR049C_folding  (cytoplasm)

15856. YJR049C Misfolding (YJR049C_misfold_c)
   YJR049C_folding → YJR049C_misfolding  (cytoplasm)

15857. YJR049C Misfolding (YJR049C_degradation_misfolding_c)
   YJR049C_misfolding → YJR049C_subunit  (cytoplasm)

15858. r_YJR049C_subunit_degradation
   689 H2O + 689 ATP + YJR049C_subunit → 689 H+ + 689 phosphate + 36 L-glutamate + 14 L-methionine + 30 L-alanine + 13 L-glutamine + 689 ADP + 32 L-aspartate + 26 L-glycine + 29 L-arginine + 40 L-asparagine + 54 L-serine + 9 L-cysteine + 14 L-histidine + 28 L-isoleucine + 22 L-proline + 28 L-threonine + 5 L-tryptophan + 11 L-tyrosine + 44 L-leucine + 37 L-lysine + 22 L-phenylalanine + 37 L-valine  (cytoplasm)

15859. YJR069C folding into c (YJR069C_folding_c)
   YJR069C_peptide → YJR069C_folding  (cytoplasm)

15860. YJR069C Misfolding (YJR069C_misfold_c)
   YJR069C_folding → YJR069C_misfolding  (cytoplasm)

15861. YJR069C Misfolding (YJR069C_degradation_misfolding_c)
   YJR069C_misfolding → YJR069C_subunit  (cytoplasm)

15862. r_YJR069C_subunit_degradation
   256 H2O + 256 ATP + YJR069C_subunit → 256 H+ + 256 phosphate + 16 L-glutamate + 5 L-methionine + 18 L-alanine + 7 L-glutamine + 256 ADP + 11 L-aspartate + 14 L-glycine + 5 L-arginine + 14 L-asparagine + 9 L-serine + L-cysteine + 4 L-histidine + 12 L-isoleucine + 6 L-proline + 11 L-threonine + 2 L-tryptophan + 5 L-tyrosine + 16 L-leucine + 17 L-lysine + 15 L-phenylalanine + 10 L-valine  (cytoplasm)

15863. YJR073C_Post_translation_PSTA_sec_RAC_complex
   YJR073C_peptide → YJR073C_translocate_1  (cytoplasm)

15864. YJR073C_Post_translation_PSTA_sec_Ssa1_Ydj1_Snl1_complex
   H2O + ATP + YJR073C_translocate_1 → H+ + phosphate + ADP + YJR073C_translocate_2  (cytoplasm)

15865. YJR073C_Post_translation_PSTA_sec_SEC61SEC63C_complex
   YJR073C_translocate_2 → YJR073C_translocate_3  (cytoplasm)

15866. YJR078W folding into c (YJR078W_folding_c)
   YJR078W_peptide → YJR078W_folding  (cytoplasm)

15867. YJR078W Misfolding (YJR078W_misfold_c)
   YJR078W_folding → YJR078W_misfolding  (cytoplasm)

15868. YJR078W Misfolding (YJR078W_degradation_misfolding_c)
   YJR078W_misfolding → YJR078W_subunit  (cytoplasm)

15869. r_YJR078W_subunit_degradation
   588 H2O + 588 ATP + YJR078W_subunit → 588 H+ + 588 phosphate + 28 L-glutamate + 13 L-methionine + 27 L-alanine + 12 L-glutamine + 588 ADP + 23 L-aspartate + 31 L-glycine + 26 L-arginine + 23 L-asparagine + 34 L-serine + 10 L-cysteine + 14 L-histidine + 31 L-isoleucine + 20 L-proline + 27 L-threonine + 5 L-tryptophan + 15 L-tyrosine + 50 L-leucine + 28 L-lysine + 13 L-phenylalanine + 24 L-valine  (cytoplasm)

15870. YJR103W folding into c (YJR103W_folding_c)
   YJR103W_peptide → YJR103W_folding  (cytoplasm)

15871. YJR103W Misfolding (YJR103W_misfold_c)
   YJR103W_folding → YJR103W_misfolding  (cytoplasm)

15872. YJR103W Misfolding (YJR103W_degradation_misfolding_c)
   YJR103W_misfolding → YJR103W_subunit  (cytoplasm)

15873. r_YJR103W_subunit_degradation
   751 H2O + 751 ATP + YJR103W_subunit → 751 H+ + 751 phosphate + 48 L-glutamate + 15 L-methionine + 24 L-alanine + 17 L-glutamine + 751 ADP + 33 L-aspartate + 50 L-glycine + 28 L-arginine + 25 L-asparagine + 38 L-serine + 8 L-cysteine + 19 L-histidine + 41 L-isoleucine + 25 L-proline + 31 L-threonine + 7 L-tryptophan + 17 L-tyrosine + 58 L-leucine + 32 L-lysine + 16 L-phenylalanine + 47 L-valine  (cytoplasm)

15874. YJR104C_Post_translation_PSTA_sec_RAC_complex
   YJR104C_peptide → YJR104C_translocate_1  (cytoplasm)

15875. YJR104C_Post_translation_PSTA_sec_Ssa1_Ydj1_Snl1_complex
   H2O + ATP + YJR104C_translocate_1 → H+ + phosphate + ADP + YJR104C_translocate_2  (cytoplasm)

15876. YJR104C_Post_translation_PSTA_sec_SEC61SEC63C_complex
   YJR104C_translocate_2 → YJR104C_translocate_3  (cytoplasm)

15877. YJR109C folding into c (YJR109C_folding_c)
   YJR109C_peptide → YJR109C_folding  (cytoplasm)

15878. YJR109C Misfolding (YJR109C_misfold_c)
   YJR109C_folding → YJR109C_misfolding  (cytoplasm)

15879. YJR109C Misfolding (YJR109C_degradation_misfolding_c)
   YJR109C_misfolding → YJR109C_subunit  (cytoplasm)

15880. r_YJR109C_subunit_degradation
   1453 H2O + 1453 ATP + YJR109C_subunit → 1453 H+ + 1453 phosphate + 82 L-glutamate + 20 L-methionine + 91 L-alanine + 33 L-glutamine + 1453 ADP + 65 L-aspartate + 66 L-glycine + 41 L-arginine + 57 L-asparagine + 83 L-serine + 11 L-cysteine + 16 L-histidine + 84 L-isoleucine + 47 L-proline + 62 L-threonine + 8 L-tryptophan + 44 L-tyrosine + 102 L-leucine + 75 L-lysine + 45 L-phenylalanine + 87 L-valine  (cytoplasm)

15881. YJR110W folding into c (YJR110W_folding_c)
   YJR110W_peptide → YJR110W_folding  (cytoplasm)

15882. YJR110W Misfolding (YJR110W_misfold_c)
   YJR110W_folding → YJR110W_misfolding  (cytoplasm)

15883. YJR110W Misfolding (YJR110W_degradation_misfolding_c)
   YJR110W_misfolding → YJR110W_subunit  (cytoplasm)

15884. r_YJR110W_subunit_degradation
   894 H2O + 894 ATP + YJR110W_subunit → 894 H+ + 894 phosphate + 36 L-glutamate + 12 L-methionine + 15 L-alanine + 31 L-glutamine + 894 ADP + 49 L-aspartate + 33 L-glycine + 36 L-arginine + 52 L-asparagine + 58 L-serine + 10 L-cysteine + 22 L-histidine + 39 L-isoleucine + 24 L-proline + 35 L-threonine + 13 L-tryptophan + 23 L-tyrosine + 75 L-leucine + 49 L-lysine + 41 L-phenylalanine + 36 L-valine  (cytoplasm)

15885. YJR130C folding into c (YJR130C_folding_c)
   YJR130C_peptide → YJR130C_folding  (cytoplasm)

15886. YJR130C Misfolding (YJR130C_misfold_c)
   YJR130C_folding → YJR130C_misfolding  (cytoplasm)

15887. YJR130C Misfolding (YJR130C_degradation_misfolding_c)
   YJR130C_misfolding → YJR130C_subunit  (cytoplasm)

15888. r_YJR130C_subunit_degradation
   830 H2O + 830 ATP + YJR130C_subunit → 830 H+ + 830 phosphate + 50 L-glutamate + 15 L-methionine + 30 L-alanine + 15 L-glutamine + 830 ADP + 35 L-aspartate + 38 L-glycine + 28 L-arginine + 37 L-asparagine + 51 L-serine + 14 L-cysteine + 11 L-histidine + 39 L-isoleucine + 23 L-proline + 39 L-threonine + 4 L-tryptophan + 24 L-tyrosine + 62 L-leucine + 47 L-lysine + 37 L-phenylalanine + 41 L-valine  (cytoplasm)

15889. YJR131W signal peptide recognition (YJR131W_co_translation_TC_sec_SRPC_complex)
   YJR131W_peptide → YJR131W_translocate_1  (cytoplasm)

15890. YJR131W signal peptide recognition (YJR131W_co_translation_TC_sec_SRC_complex)
   YJR131W_translocate_1 → YJR131W_translocate_2  (cytoplasm)

15891. Biding of YJR131W-SRPC-SRC to the translocator SEC61C SRCPC and SRC dissociation (YJR131W_co_translation_TC_sec_SEC61C_complex)
   2 H2O + 2 GTP + YJR131W_translocate_2 → H+ + 2 phosphate + 2 GDP + YJR131W_translocate_3  (cytoplasm)

15892. Biding of YJR131W-SRPC-SRC to the translocator SEC61C alternative SRCPC and SRC dissociation (YJR131W_co_translation_TC_sec_SSH1C_complex)
   2 H2O + 2 GTP + YJR131W_translocate_2 → H+ + 2 phosphate + 2 GDP + YJR131W_translocate_3  (cytoplasm)

15893. YJR133W folding into c (YJR133W_folding_c)
   YJR133W_peptide → YJR133W_folding  (cytoplasm)

15894. YJR133W Misfolding (YJR133W_misfold_c)
   YJR133W_folding → YJR133W_misfolding  (cytoplasm)

15895. YJR133W Misfolding (YJR133W_degradation_misfolding_c)
   YJR133W_misfolding → YJR133W_subunit  (cytoplasm)

15896. r_YJR133W_subunit_degradation
   271 H2O + 271 ATP + YJR133W_subunit → 271 H+ + 271 phosphate + 16 L-glutamate + 8 L-methionine + 15 L-alanine + 9 L-glutamine + 271 ADP + 14 L-aspartate + 13 L-glycine + 10 L-arginine + 10 L-asparagine + 10 L-serine + 2 L-cysteine + 7 L-histidine + 22 L-isoleucine + 7 L-proline + 10 L-threonine + 3 L-tryptophan + 6 L-tyrosine + 18 L-leucine + 15 L-lysine + 4 L-phenylalanine + 11 L-valine  (cytoplasm)

15897. YJR137C folding into c (YJR137C_folding_c)
   YJR137C_peptide → YJR137C_folding  (cytoplasm)

15898. YJR137C Misfolding (YJR137C_misfold_c)
   YJR137C_folding → YJR137C_misfolding  (cytoplasm)

15899. YJR137C Misfolding (YJR137C_degradation_misfolding_c)
   YJR137C_misfolding → YJR137C_subunit  (cytoplasm)

15900. r_YJR137C_subunit_degradation
   1874 H2O + 1874 ATP + YJR137C_subunit → 1874 H+ + 1874 phosphate + 97 L-glutamate + 17 L-methionine + 88 L-alanine + 56 L-glutamine + 1874 ADP + 97 L-aspartate + 89 L-glycine + 52 L-arginine + 82 L-asparagine + 118 L-serine + 7 L-cysteine + 28 L-histidine + 81 L-isoleucine + 66 L-proline + 87 L-threonine + 15 L-tryptophan + 51 L-tyrosine + 162 L-leucine + 102 L-lysine + 63 L-phenylalanine + 85 L-valine  (cytoplasm)

15901. YJR143C_Post_translation_PSTA_sec_RAC_complex
   YJR143C_peptide → YJR143C_translocate_1  (cytoplasm)

15902. YJR143C_Post_translation_PSTA_sec_Ssa1_Ydj1_Snl1_complex
   H2O + ATP + YJR143C_translocate_1 → H+ + phosphate + ADP + YJR143C_translocate_2  (cytoplasm)

15903. YJR143C_Post_translation_PSTA_sec_SEC61SEC63C_complex
   YJR143C_translocate_2 → YJR143C_translocate_3  (cytoplasm)

15904. YJR143C_ERNG_NG_OSTC_complex ER N-glycosylation (YJR143C_ERNG_NG_sec_OSTC_complex)
   Glucose(3)Mannose(9)GlucoseNAc(2)-PP-dolichol + YJR143C → dolichyl phosphate + YJR143C_G3M9  (endoplasmic reticulum)

15905. YJR143C_ERNG_FLI_NG_Cwh41p_complex ER Glycan trimming I (YJR143C_ERNG_FLI_NG_sec_Cwh41p_complex)
   H2O + YJR143C_G3M9 → D-glucose + YJR143C_G2M9  (endoplasmic reticulum)

15906. YJR143C_ERNG_FLII_NG_Rot2p_complex ER Glycan trimming II (YJR143C_ERNG_FLII_NG_sec_Rot2p_complex)
   H2O + YJR143C_G2M9 → D-glucose + YJR143C_G1M9  (endoplasmic reticulum)

15907. YJR143C_ERNG_FLIII_NG_Rot2p_complex ER Glycan trimming III (YJR143C_ERNG_FLIII_NG_sec_Rot2p_complex)
   H2O + YJR143C_G1M9 → D-glucose + YJR143C_M9  (endoplasmic reticulum)

15908. YJR143C_ERNG_FLIV_NG_Mns1p_complex ER demanosylation I (YJR143C_ERNG_FLIV_NG_sec_Mns1p_complex)
   H2O + YJR143C_M9 → D-mannose + YJR143C_M8  (endoplasmic reticulum)

15909. YJR143C_M8_COPII_TransM_ERGL1B_sec_Sec12p_Sar1p_Sec23p_Sec24p_Bet1p_Bos1p_complex Pre budding complex forming for soluble proteins (YJR143C_COPII_TransM_ERGL1B_sec_Sec12p_Sar1p_Sec23p_Sec24p_Bet1p_Bos1p_complex)
   H2O + GTP + YJR143C_M8 → H+ + phosphate + GDP + YJR143C_M8_COP_coated  (endoplasmic reticulum)

15910. YJR143C M9 ERAD misfold sec Kar2p complex (YJR143C_misfold_ERAD_sec_Kar2p_complex)
   19 H2O + 19 ATP + YJR143C_M9 → 19 H+ + 19 phosphate + 19 ADP + YJR143C_M9_misf  (endoplasmic reticulum)

15911. YJR143C M9 ERAD2B (YJR143C_ERAD2B)
   YJR143C_M9_misf → YJR143C_M9_misf_G1  (endoplasmic reticulum)

15912. YJR143C_M9_ER demanosylation_s_ERAD3A_sec_Mns1p_complex (YJR143C_ERAD3A_sec_Mns1p_complex)
   H2O + YJR143C_M9_misf_G1 → D-mannose + YJR143C_M9_misf_G2  (endoplasmic reticulum)

15913. YJR143C_M9_ERNG_FL_NG_Htm1p_Pdi1P complex ER demanosylation (YJR143C_ERAD4A_sec_Mnl1p_Pdi1p_complex)
   H2O + YJR143C_M9_misf_G2 → D-mannose + YJR143C_M9_misf_G3  (endoplasmic reticulum)

15914. YJR143C M9 GPImisfoldII (YJR143C_ERAD5B)
   YJR143C_M9_misf_G3 → YJR143C_M9_misf_G4  (endoplasmic reticulum)

15915. YJR143C M9 sec Cue1p Ubc6p Ubc7p Hrd1p Hrd3p Der1p complex (YJR143C_ERADM_sec_Cue1p_Ubc6p_Ubc7p_Hrd1p_Hrd3p_Der1p_complex)
   YJR143C_M9_misf_G4 → YJR143C_M9_misf_G5  (endoplasmic reticulum)

15916. YJR143C M9 ERADM2 sec Cue1p Ubc6p Ubc7p Doa10p complex (YJR143C_ERADM2_sec_Cue1p_Ubc6p_Ubc7p_Doa10p_complex)
   YJR143C_M9_misf_G4 → YJR143C_M9_misf_G5  (endoplasmic reticulum)

15917. YJR143C M9 cycle accumulation (YJR143C_cycle_accumulation)
   YJR143C_M9_misf → YJR143C_M9_misf2  (endoplasmic reticulum)

15918. YJR143C M9 cycle accumulation sec acc kar2p complex (YJR143C_cycle_accumulation_sec_acc_Kar2p_complex)
   190 H2O + 190 ATP + YJR143C_M9_misf2 → 190 H+ + 190 phosphate + 190 ADP + YJR143C_M9_misfolding_acc  (endoplasmic reticulum)

15919. YJR148W folding into c (YJR148W_folding_c)
   YJR148W_peptide → YJR148W_folding  (cytoplasm)

15920. YJR148W Misfolding (YJR148W_misfold_c)
   YJR148W_folding → YJR148W_misfolding  (cytoplasm)

15921. YJR148W Misfolding (YJR148W_degradation_misfolding_c)
   YJR148W_misfolding → YJR148W_subunit  (cytoplasm)

15922. r_YJR148W_subunit_degradation
   488 H2O + 488 ATP + YJR148W_subunit → 488 H+ + 488 phosphate + 27 L-glutamate + 9 L-methionine + 27 L-alanine + 13 L-glutamine + 488 ADP + 14 L-aspartate + 33 L-glycine + 14 L-arginine + 17 L-asparagine + 18 L-serine + 6 L-cysteine + 4 L-histidine + 22 L-isoleucine + 24 L-proline + 32 L-threonine + 8 L-tryptophan + 13 L-tyrosine + 35 L-leucine + 27 L-lysine + 14 L-phenylalanine + 20 L-valine  (cytoplasm)

15923. YJR149W folding into c (YJR149W_folding_c)
   YJR149W_peptide → YJR149W_folding  (cytoplasm)

15924. YJR149W Misfolding (YJR149W_misfold_c)
   YJR149W_folding → YJR149W_misfolding  (cytoplasm)

15925. YJR149W Misfolding (YJR149W_degradation_misfolding_c)
   YJR149W_misfolding → YJR149W_subunit  (cytoplasm)

15926. r_YJR149W_subunit_degradation
   525 H2O + 525 ATP + YJR149W_subunit → 525 H+ + 525 phosphate + 21 L-glutamate + 15 L-methionine + 30 L-alanine + 20 L-glutamine + 525 ADP + 23 L-aspartate + 26 L-glycine + 16 L-arginine + 23 L-asparagine + 28 L-serine + 5 L-cysteine + 6 L-histidine + 31 L-isoleucine + 15 L-proline + 20 L-threonine + L-tryptophan + 11 L-tyrosine + 32 L-leucine + 31 L-lysine + 26 L-phenylalanine + 25 L-valine  (cytoplasm)

15927. YJR152W_Post_translation_PSTA_sec_RAC_complex
   YJR152W_peptide → YJR152W_translocate_1  (cytoplasm)

15928. YJR152W_Post_translation_PSTA_sec_Ssa1_Ydj1_Snl1_complex
   H2O + ATP + YJR152W_translocate_1 → H+ + phosphate + ADP + YJR152W_translocate_2  (cytoplasm)

15929. YJR152W_Post_translation_PSTA_sec_SEC61SEC63C_complex
   YJR152W_translocate_2 → YJR152W_translocate_3  (cytoplasm)

15930. YJR153W signal peptide recognition (YJR153W_co_translation_TC_sec_SRPC_complex)
   YJR153W_peptide → YJR153W_translocate_1  (cytoplasm)

15931. YJR153W signal peptide recognition (YJR153W_co_translation_TC_sec_SRC_complex)
   YJR153W_translocate_1 → YJR153W_translocate_2  (cytoplasm)

15932. Biding of YJR153W-SRPC-SRC to the translocator SEC61C SRCPC and SRC dissociation (YJR153W_co_translation_TC_sec_SEC61C_complex)
   2 H2O + 2 GTP + YJR153W_translocate_2 → H+ + 2 phosphate + 2 GDP + YJR153W_translocate_3  (cytoplasm)

15933. Biding of YJR153W-SRPC-SRC to the translocator SEC61C alternative SRCPC and SRC dissociation (YJR153W_co_translation_TC_sec_SSH1C_complex)
   2 H2O + 2 GTP + YJR153W_translocate_2 → H+ + 2 phosphate + 2 GDP + YJR153W_translocate_3  (cytoplasm)

15934. YJR153W_ERNG_NG_OSTC_complex ER N-glycosylation (YJR153W_ERNG_NG_sec_OSTC_complex)
   2 Glucose(3)Mannose(9)GlucoseNAc(2)-PP-dolichol + YJR153W → 2 dolichyl phosphate + YJR153W_G3M9  (endoplasmic reticulum)

15935. YJR153W_ERNG_FLI_NG_Cwh41p_complex ER Glycan trimming I (YJR153W_ERNG_FLI_NG_sec_Cwh41p_complex)
   2 H2O + YJR153W_G3M9 → 2 D-glucose + YJR153W_G2M9  (endoplasmic reticulum)

15936. YJR153W_ERNG_FLII_NG_Rot2p_complex ER Glycan trimming II (YJR153W_ERNG_FLII_NG_sec_Rot2p_complex)
   2 H2O + YJR153W_G2M9 → 2 D-glucose + YJR153W_G1M9  (endoplasmic reticulum)

15937. YJR153W_ERNG_FLIII_NG_Rot2p_complex ER Glycan trimming III (YJR153W_ERNG_FLIII_NG_sec_Rot2p_complex)
   2 H2O + YJR153W_G1M9 → 2 D-glucose + YJR153W_M9  (endoplasmic reticulum)

15938. YJR153W_ERNG_FLIV_NG_Mns1p_complex ER demanosylation I (YJR153W_ERNG_FLIV_NG_sec_Mns1p_complex)
   2 H2O + YJR153W_M9 → 2 D-mannose + YJR153W_M8  (endoplasmic reticulum)

15939. YJR153W_M8_s_COPII_normal_ERGL1A_sec_Sec12p_Sar1p_Sec23p_Sec24p_Erv29p_Bet1p_Bos1p_complex Pre budding complex forming for soluble proteins (YJR153W_COPII_normal_ERGL1A_sec_Sec12p_Sar1p_Sec23p_Sec24p_Erv29p_Bet1p_Bos1p_complex)
   H2O + GTP + YJR153W_M8 → H+ + phosphate + GDP + YJR153W_M8_COP_coated  (endoplasmic reticulum)

15940. YJR153W M9 ERAD misfold sec Kar2p complex (YJR153W_misfold_ERAD_sec_Kar2p_complex)
   9 H2O + 9 ATP + YJR153W_M9 → 9 H+ + 9 phosphate + 9 ADP + YJR153W_M9_misf  (endoplasmic reticulum)

15941. YJR153W M9 ERAD2B (YJR153W_ERAD2B)
   YJR153W_M9_misf → YJR153W_M9_misf_G1  (endoplasmic reticulum)

15942. YJR153W_M9_ER demanosylation_s_ERAD3A_sec_Mns1p_complex (YJR153W_ERAD3A_sec_Mns1p_complex)
   2 H2O + YJR153W_M9_misf_G1 → 2 D-mannose + YJR153W_M9_misf_G2  (endoplasmic reticulum)

15943. YJR153W_M9_ERNG_FL_NG_Htm1p_Pdi1P complex ER demanosylation (YJR153W_ERAD4A_sec_Mnl1p_Pdi1p_complex)
   2 H2O + YJR153W_M9_misf_G2 → 2 D-mannose + YJR153W_M9_misf_G3  (endoplasmic reticulum)

15944. YJR153W M9 GPImisfoldII (YJR153W_ERAD5B)
   YJR153W_M9_misf_G3 → YJR153W_M9_misf_G4  (endoplasmic reticulum)

15945. YJR153W_M9_Survaliancecplx formation of misfoled protein_Yos9p_Hrd3p_Hrd1p_Usa1p_Der1p (YJR153W_ERADL_sec_Cue1p_Ubc6p_Ubc7p_Yos9p_Hrd1p_Hrd3p_Der1p_Usa1p_complex)
   YJR153W_M9_misf_G4 → YJR153W_M9_misf_G5  (endoplasmic reticulum)

15946. YJR153W M9 cycle accumulation (YJR153W_cycle_accumulation)
   YJR153W_M9_misf → YJR153W_M9_misf2  (endoplasmic reticulum)

15947. YJR153W M9 cycle accumulation sec acc kar2p complex (YJR153W_cycle_accumulation_sec_acc_Kar2p_complex)
   90 H2O + 90 ATP + YJR153W_M9_misf2 → 90 H+ + 90 phosphate + 90 ADP + YJR153W_M9_misfolding_acc  (endoplasmic reticulum)

15948. YJR155W folding into c (YJR155W_folding_c)
   YJR155W_peptide → YJR155W_folding  (cytoplasm)

15949. YJR155W Misfolding (YJR155W_misfold_c)
   YJR155W_folding → YJR155W_misfolding  (cytoplasm)

15950. YJR155W Misfolding (YJR155W_degradation_misfolding_c)
   YJR155W_misfolding → YJR155W_subunit  (cytoplasm)

15951. r_YJR155W_subunit_degradation
   374 H2O + 374 ATP + YJR155W_subunit → 374 H+ + 374 phosphate + 18 L-glutamate + 9 L-methionine + 20 L-alanine + 9 L-glutamine + 374 ADP + 17 L-aspartate + 20 L-glycine + 13 L-arginine + 7 L-asparagine + 22 L-serine + L-cysteine + 9 L-histidine + 19 L-isoleucine + 10 L-proline + 16 L-threonine + 6 L-tryptophan + 10 L-tyrosine + 20 L-leucine + 26 L-lysine + 14 L-phenylalanine + 23 L-valine  (cytoplasm)

15952. YJR158W_Post_translation_PSTA_sec_RAC_complex
   YJR158W_peptide → YJR158W_translocate_1  (cytoplasm)

15953. YJR158W_Post_translation_PSTA_sec_Ssa1_Ydj1_Snl1_complex
   H2O + ATP + YJR158W_translocate_1 → H+ + phosphate + ADP + YJR158W_translocate_2  (cytoplasm)

15954. YJR158W_Post_translation_PSTA_sec_SEC61SEC63C_complex
   YJR158W_translocate_2 → YJR158W_translocate_3  (cytoplasm)

15955. YJR159W folding into c (YJR159W_folding_c)
   YJR159W_peptide → YJR159W_folding  (cytoplasm)

15956. YJR159W Misfolding (YJR159W_misfold_c)
   YJR159W_folding → YJR159W_misfolding  (cytoplasm)

15957. YJR159W Misfolding (YJR159W_degradation_misfolding_c)
   YJR159W_misfolding → YJR159W_subunit  (cytoplasm)

15958. r_YJR159W_subunit_degradation
   464 H2O + 464 ATP + YJR159W_subunit → 464 H+ + 464 phosphate + 18 L-glutamate + 7 L-methionine + 32 L-alanine + 8 L-glutamine + 464 ADP + 22 L-aspartate + 39 L-glycine + 11 L-arginine + 13 L-asparagine + 18 L-serine + 6 L-cysteine + 8 L-histidine + 19 L-isoleucine + 17 L-proline + 19 L-threonine + 14 L-tyrosine + 20 L-leucine + 27 L-lysine + 17 L-phenylalanine + 43 L-valine  (cytoplasm)

15959. YJR160C_Post_translation_PSTA_sec_RAC_complex
   YJR160C_peptide → YJR160C_translocate_1  (cytoplasm)

15960. YJR160C_Post_translation_PSTA_sec_Ssa1_Ydj1_Snl1_complex
   H2O + ATP + YJR160C_translocate_1 → H+ + phosphate + ADP + YJR160C_translocate_2  (cytoplasm)

15961. YJR160C_Post_translation_PSTA_sec_SEC61SEC63C_complex
   YJR160C_translocate_2 → YJR160C_translocate_3  (cytoplasm)

15962. YKL001C folding into c (YKL001C_folding_c)
   YKL001C_peptide → YKL001C_folding  (cytoplasm)

15963. YKL001C Misfolding (YKL001C_misfold_c)
   YKL001C_folding → YKL001C_misfolding  (cytoplasm)

15964. YKL001C Misfolding (YKL001C_degradation_misfolding_c)
   YKL001C_misfolding → YKL001C_subunit  (cytoplasm)

15965. r_YKL001C_subunit_degradation
   262 H2O + 262 ATP + YKL001C_subunit → 262 H+ + 262 phosphate + 18 L-glutamate + 2 L-methionine + 16 L-alanine + 5 L-glutamine + 262 ADP + 12 L-aspartate + 10 L-glycine + 15 L-arginine + 7 L-asparagine + 13 L-serine + 4 L-cysteine + 4 L-histidine + 18 L-isoleucine + 7 L-proline + 11 L-threonine + 2 L-tryptophan + 7 L-tyrosine + 21 L-leucine + 17 L-lysine + 7 L-phenylalanine + 7 L-valine  (cytoplasm)

15966. YKL004W_Post_translation_PSTA_sec_RAC_complex
   YKL004W_peptide → YKL004W_translocate_1  (cytoplasm)

15967. YKL004W_Post_translation_PSTA_sec_Ssa1_Ydj1_Snl1_complex
   H2O + ATP + YKL004W_translocate_1 → H+ + phosphate + ADP + YKL004W_translocate_2  (cytoplasm)

15968. YKL004W_Post_translation_PSTA_sec_SEC61SEC63C_complex
   YKL004W_translocate_2 → YKL004W_translocate_3  (cytoplasm)

15969. YKL004W_ERNG_NG_OSTC_complex ER N-glycosylation (YKL004W_ERNG_NG_sec_OSTC_complex)
   Glucose(3)Mannose(9)GlucoseNAc(2)-PP-dolichol + YKL004W → dolichyl phosphate + YKL004W_G3M9  (endoplasmic reticulum)

15970. YKL004W_ERNG_FLI_NG_Cwh41p_complex ER Glycan trimming I (YKL004W_ERNG_FLI_NG_sec_Cwh41p_complex)
   H2O + YKL004W_G3M9 → D-glucose + YKL004W_G2M9  (endoplasmic reticulum)

15971. YKL004W_ERNG_FLII_NG_Rot2p_complex ER Glycan trimming II (YKL004W_ERNG_FLII_NG_sec_Rot2p_complex)
   H2O + YKL004W_G2M9 → D-glucose + YKL004W_G1M9  (endoplasmic reticulum)

15972. YKL004W_ERNG_FLIII_NG_Rot2p_complex ER Glycan trimming III (YKL004W_ERNG_FLIII_NG_sec_Rot2p_complex)
   H2O + YKL004W_G1M9 → D-glucose + YKL004W_M9  (endoplasmic reticulum)

15973. YKL004W_ERNG_FLIV_NG_Mns1p_complex ER demanosylation I (YKL004W_ERNG_FLIV_NG_sec_Mns1p_complex)
   H2O + YKL004W_M9 → D-mannose + YKL004W_M8  (endoplasmic reticulum)

15974. YKL004W_M8_COPII_TransM_ERGL1B_sec_Sec12p_Sar1p_Sec23p_Sec24p_Bet1p_Bos1p_complex Pre budding complex forming for soluble proteins (YKL004W_COPII_TransM_ERGL1B_sec_Sec12p_Sar1p_Sec23p_Sec24p_Bet1p_Bos1p_complex)
   H2O + GTP + YKL004W_M8 → H+ + phosphate + GDP + YKL004W_M8_COP_coated  (endoplasmic reticulum)

15975. YKL004W M9 ERAD misfold sec Kar2p complex (YKL004W_misfold_ERAD_sec_Kar2p_complex)
   10 H2O + 10 ATP + YKL004W_M9 → 10 H+ + 10 phosphate + 10 ADP + YKL004W_M9_misf  (endoplasmic reticulum)

15976. YKL004W M9 ERAD2B (YKL004W_ERAD2B)
   YKL004W_M9_misf → YKL004W_M9_misf_G1  (endoplasmic reticulum)

15977. YKL004W_M9_ER demanosylation_s_ERAD3A_sec_Mns1p_complex (YKL004W_ERAD3A_sec_Mns1p_complex)
   H2O + YKL004W_M9_misf_G1 → D-mannose + YKL004W_M9_misf_G2  (endoplasmic reticulum)

15978. YKL004W_M9_ERNG_FL_NG_Htm1p_Pdi1P complex ER demanosylation (YKL004W_ERAD4A_sec_Mnl1p_Pdi1p_complex)
   H2O + YKL004W_M9_misf_G2 → D-mannose + YKL004W_M9_misf_G3  (endoplasmic reticulum)

15979. YKL004W M9 GPImisfoldII (YKL004W_ERAD5B)
   YKL004W_M9_misf_G3 → YKL004W_M9_misf_G4  (endoplasmic reticulum)

15980. YKL004W_M9_Survaliancecplx formation of misfoled protein_Yos9p_Hrd3p_Hrd1p_Usa1p_Der1p (YKL004W_ERADL_sec_Cue1p_Ubc6p_Ubc7p_Yos9p_Hrd1p_Hrd3p_Der1p_Usa1p_complex)
   YKL004W_M9_misf_G4 → YKL004W_M9_misf_G5  (endoplasmic reticulum)

15981. YKL004W M9 cycle accumulation (YKL004W_cycle_accumulation)
   YKL004W_M9_misf → YKL004W_M9_misf2  (endoplasmic reticulum)

15982. YKL004W M9 cycle accumulation sec acc kar2p complex (YKL004W_cycle_accumulation_sec_acc_Kar2p_complex)
   100 H2O + 100 ATP + YKL004W_M9_misf2 → 100 H+ + 100 phosphate + 100 ADP + YKL004W_M9_misfolding_acc  (endoplasmic reticulum)

15983. YKL008C_Post_translation_PSTA_sec_RAC_complex
   YKL008C_peptide → YKL008C_translocate_1  (cytoplasm)

15984. YKL008C_Post_translation_PSTA_sec_Ssa1_Ydj1_Snl1_complex
   H2O + ATP + YKL008C_translocate_1 → H+ + phosphate + ADP + YKL008C_translocate_2  (cytoplasm)

15985. YKL008C_Post_translation_PSTA_sec_SEC61SEC63C_complex
   YKL008C_translocate_2 → YKL008C_translocate_3  (cytoplasm)

15986. YKL008C_ERNG_NG_OSTC_complex ER N-glycosylation (YKL008C_ERNG_NG_sec_OSTC_complex)
   Glucose(3)Mannose(9)GlucoseNAc(2)-PP-dolichol + YKL008C → dolichyl phosphate + YKL008C_G3M9  (endoplasmic reticulum)

15987. YKL008C_ERNG_FLI_NG_Cwh41p_complex ER Glycan trimming I (YKL008C_ERNG_FLI_NG_sec_Cwh41p_complex)
   H2O + YKL008C_G3M9 → D-glucose + YKL008C_G2M9  (endoplasmic reticulum)

15988. YKL008C_ERNG_FLII_NG_Rot2p_complex ER Glycan trimming II (YKL008C_ERNG_FLII_NG_sec_Rot2p_complex)
   H2O + YKL008C_G2M9 → D-glucose + YKL008C_G1M9  (endoplasmic reticulum)

15989. YKL008C_ERNG_FLIII_NG_Rot2p_complex ER Glycan trimming III (YKL008C_ERNG_FLIII_NG_sec_Rot2p_complex)
   H2O + YKL008C_G1M9 → D-glucose + YKL008C_M9  (endoplasmic reticulum)

15990. YKL008C_ERNG_FLIV_NG_Mns1p_complex ER demanosylation I (YKL008C_ERNG_FLIV_NG_sec_Mns1p_complex)
   H2O + YKL008C_M9 → D-mannose + YKL008C_M8  (endoplasmic reticulum)

15991. YKL008C_M8_COPII_TransM_ERGL1B_sec_Sec12p_Sar1p_Sec23p_Sec24p_Bet1p_Bos1p_complex Pre budding complex forming for soluble proteins (YKL008C_COPII_TransM_ERGL1B_sec_Sec12p_Sar1p_Sec23p_Sec24p_Bet1p_Bos1p_complex)
   H2O + GTP + YKL008C_M8 → H+ + phosphate + GDP + YKL008C_M8_COP_coated  (endoplasmic reticulum)

15992. YKL008C M9 ERAD misfold sec Kar2p complex (YKL008C_misfold_ERAD_sec_Kar2p_complex)
   10 H2O + 10 ATP + YKL008C_M9 → 10 H+ + 10 phosphate + 10 ADP + YKL008C_M9_misf  (endoplasmic reticulum)

15993. YKL008C M9 ERAD2B (YKL008C_ERAD2B)
   YKL008C_M9_misf → YKL008C_M9_misf_G1  (endoplasmic reticulum)

15994. YKL008C_M9_ER demanosylation_s_ERAD3A_sec_Mns1p_complex (YKL008C_ERAD3A_sec_Mns1p_complex)
   H2O + YKL008C_M9_misf_G1 → D-mannose + YKL008C_M9_misf_G2  (endoplasmic reticulum)

15995. YKL008C_M9_ERNG_FL_NG_Htm1p_Pdi1P complex ER demanosylation (YKL008C_ERAD4A_sec_Mnl1p_Pdi1p_complex)
   H2O + YKL008C_M9_misf_G2 → D-mannose + YKL008C_M9_misf_G3  (endoplasmic reticulum)

15996. YKL008C M9 GPImisfoldII (YKL008C_ERAD5B)
   YKL008C_M9_misf_G3 → YKL008C_M9_misf_G4  (endoplasmic reticulum)

15997. YKL008C M9 sec Cue1p Ubc6p Ubc7p Hrd1p Hrd3p Der1p complex (YKL008C_ERADM_sec_Cue1p_Ubc6p_Ubc7p_Hrd1p_Hrd3p_Der1p_complex)
   YKL008C_M9_misf_G4 → YKL008C_M9_misf_G5  (endoplasmic reticulum)

15998. YKL008C M9 ERADM2 sec Cue1p Ubc6p Ubc7p Doa10p complex (YKL008C_ERADM2_sec_Cue1p_Ubc6p_Ubc7p_Doa10p_complex)
   YKL008C_M9_misf_G4 → YKL008C_M9_misf_G5  (endoplasmic reticulum)

15999. YKL008C M9 cycle accumulation (YKL008C_cycle_accumulation)
   YKL008C_M9_misf → YKL008C_M9_misf2  (endoplasmic reticulum)

16000. YKL008C M9 cycle accumulation sec acc kar2p complex (YKL008C_cycle_accumulation_sec_acc_Kar2p_complex)
   100 H2O + 100 ATP + YKL008C_M9_misf2 → 100 H+ + 100 phosphate + 100 ADP + YKL008C_M9_misfolding_acc  (endoplasmic reticulum)

16001. YKL019W folding into c (YKL019W_folding_c)
   YKL019W_peptide → YKL019W_folding  (cytoplasm)

16002. YKL019W Misfolding (YKL019W_misfold_c)
   YKL019W_folding → YKL019W_misfolding  (cytoplasm)

16003. YKL019W Misfolding (YKL019W_degradation_misfolding_c)
   YKL019W_misfolding → YKL019W_subunit  (cytoplasm)

16004. r_YKL019W_subunit_degradation
   410 H2O + 410 ATP + YKL019W_subunit → 410 H+ + 410 phosphate + 21 L-glutamate + 9 L-methionine + 18 L-alanine + 10 L-glutamine + 410 ADP + 26 L-aspartate + 5 L-glycine + 14 L-arginine + 17 L-asparagine + 22 L-serine + 4 L-cysteine + 9 L-histidine + 22 L-isoleucine + 15 L-proline + 12 L-threonine + 11 L-tryptophan + 19 L-tyrosine + 39 L-leucine + 17 L-lysine + 13 L-phenylalanine + 14 L-valine  (cytoplasm)

16005. YKL024C folding into c (YKL024C_folding_c)
   YKL024C_peptide → YKL024C_folding  (cytoplasm)

16006. YKL024C Misfolding (YKL024C_misfold_c)
   YKL024C_folding → YKL024C_misfolding  (cytoplasm)

16007. YKL024C Misfolding (YKL024C_degradation_misfolding_c)
   YKL024C_misfolding → YKL024C_subunit  (cytoplasm)

16008. r_YKL024C_subunit_degradation
   265 H2O + 265 ATP + YKL024C_subunit → 265 H+ + 265 phosphate + 15 L-glutamate + 5 L-methionine + 12 L-alanine + 9 L-glutamine + 265 ADP + 16 L-aspartate + 13 L-glycine + 13 L-arginine + 6 L-asparagine + 16 L-serine + 4 L-cysteine + 2 L-histidine + 15 L-isoleucine + 7 L-proline + 9 L-threonine + 4 L-tyrosine + 15 L-leucine + 17 L-lysine + 12 L-phenylalanine + 15 L-valine  (cytoplasm)

16009. YKL035W folding into c (YKL035W_folding_c)
   YKL035W_peptide → YKL035W_folding  (cytoplasm)

16010. YKL035W Misfolding (YKL035W_misfold_c)
   YKL035W_folding → YKL035W_misfolding  (cytoplasm)

16011. YKL035W Misfolding (YKL035W_degradation_misfolding_c)
   YKL035W_misfolding → YKL035W_subunit  (cytoplasm)